Setaria_italica_SEED_model (dengxiao01/model_contorl): chlorophyll a biosynthesis II
Organism: Setaria italica
3 reactions and 1 gene.
The model file names no subsystems; reactions are grouped by the subsystem or pathway that their identifiers have in BiGG, VMH, KEGG or MetaCyc, so a group may be only a fragment of its pathway.

reaction | equation | compartment | EC | gene rule | PMID
rxn24358_d0: RXN-7664 | NADPH + H+ + GG-chl a -> NADP + dihydroGG-chl a | stroma_0 | 1.3.1.- | Si017037m | -
rxn24360_d0: RXN-7665 | NADPH + H+ + dihydroGG-chl a -> NADP + tetrahydroGG-chl a | stroma_0 | 1.3.1.- | Si017037m | -
rxn24362_d0: RXN-7666 | NADPH + H+ + tetrahydroGG-chl a <-> NADP + Chlorophyll a | stroma_0 | 1.3.1.- | Si017037m | -